One subsystem of eciSM966 (ecModels, model), a genome-scale metabolic model of an organism that the file does not name: 381 reactions and 39 genes (part 2 of 3).

- 1.8519e-07 prot_W0TGF8 [cytoplasm] + pmet_r_1229 [extracellular] -> ADP [extracellular] + decanoate [cytoplasm] + H+ [extracellular] + phosphate [extracellular]. active diffusion: decanoate [e]=>[c] (No8), encoded by SDH4.
- 1.8519e-07 prot_W0T5J3 [cytoplasm] + pmet_r_1229 [extracellular] -> ADP [extracellular] + decanoate [cytoplasm] + H+ [extracellular] + phosphate [extracellular]. active diffusion: decanoate [e]=>[c] (No9), encoded by SEC61.
- 1.8519e-07 prot_W0T5W0 [cytoplasm] + pmet_r_1229 [extracellular] -> ADP [extracellular] + decanoate [cytoplasm] + H+ [extracellular] + phosphate [extracellular]. active diffusion: decanoate [e]=>[c] (No10), encoded by SEC66.
- 1.8519e-07 prot_W0T6V7 [cytoplasm] + pmet_r_1229 [extracellular] -> ADP [extracellular] + decanoate [cytoplasm] + H+ [extracellular] + phosphate [extracellular]. active diffusion: decanoate [e]=>[c] (No11), encoded by SRP102.
- 1.8519e-07 prot_W0TD45 [cytoplasm] + pmet_r_1229 [extracellular] -> ADP [extracellular] + decanoate [cytoplasm] + H+ [extracellular] + phosphate [extracellular]. active diffusion: decanoate [e]=>[c] (No12), encoded by SSH1.
- 1.8519e-07 prot_W0T3K1 [cytoplasm] + pmet_r_1229 [extracellular] -> ADP [extracellular] + decanoate [cytoplasm] + H+ [extracellular] + phosphate [extracellular]. active diffusion: decanoate [e]=>[c] (No13), encoded by TIM17.
- 1.8519e-07 prot_W0TDY6 [cytoplasm] + pmet_r_1229 [extracellular] -> ADP [extracellular] + decanoate [cytoplasm] + H+ [extracellular] + phosphate [extracellular]. active diffusion: decanoate [e]=>[c] (No14), encoded by TIM18.
- 1.8519e-07 prot_W0TFH9 [cytoplasm] + pmet_r_1229 [extracellular] -> ADP [extracellular] + decanoate [cytoplasm] + H+ [extracellular] + phosphate [extracellular]. active diffusion: decanoate [e]=>[c] (No15), encoded by TIM21.
- 1.8519e-07 prot_W0TAR1 [cytoplasm] + pmet_r_1229 [extracellular] -> ADP [extracellular] + decanoate [cytoplasm] + H+ [extracellular] + phosphate [extracellular]. active diffusion: decanoate [e]=>[c] (No16), encoded by TIM22.
- 1.8519e-07 prot_W0TFA3 [cytoplasm] + pmet_r_1229 [extracellular] -> ADP [extracellular] + decanoate [cytoplasm] + H+ [extracellular] + phosphate [extracellular]. active diffusion: decanoate [e]=>[c] (No17), encoded by TOM20.
- 1.8519e-07 prot_W0TBF3 [cytoplasm] + pmet_r_1229 [extracellular] -> ADP [extracellular] + decanoate [cytoplasm] + H+ [extracellular] + phosphate [extracellular]. active diffusion: decanoate [e]=>[c] (No18), encoded by YET1.
- 1.8519e-07 prot_W0TBT5 [cytoplasm] + pmet_r_1229 [extracellular] -> ADP [extracellular] + decanoate [cytoplasm] + H+ [extracellular] + phosphate [extracellular]. active diffusion: decanoate [e]=>[c] (No19), encoded by YET3.
- 1.8519e-07 prot_W0TAB0 [cytoplasm] + pmet_r_1227 [cytoplasm] -> ADP [cytoplasm] + decanoate [extracellular] + H+ [cytoplasm] + phosphate [cytoplasm]. active diffusion: decanoate [c]=>[e] (No2), encoded by KLMA_30456.
- 1.8519e-07 prot_W0TAU7 [cytoplasm] + pmet_r_1227 [cytoplasm] -> ADP [cytoplasm] + decanoate [extracellular] + H+ [cytoplasm] + phosphate [cytoplasm]. active diffusion: decanoate [c]=>[e] (No3), encoded by KLMA_40511.
- 1.8519e-07 prot_W0THA2 [cytoplasm] + pmet_r_1227 [cytoplasm] -> ADP [cytoplasm] + decanoate [extracellular] + H+ [cytoplasm] + phosphate [cytoplasm]. active diffusion: decanoate [c]=>[e] (No4), encoded by KLMA_60198.
- 1.8519e-07 prot_W0TGE2 [cytoplasm] + pmet_r_1227 [cytoplasm] -> ADP [cytoplasm] + decanoate [extracellular] + H+ [cytoplasm] + phosphate [cytoplasm]. active diffusion: decanoate [c]=>[e] (No5), encoded by KLMA_70295.
- 1.8519e-07 prot_W0TAF5 [cytoplasm] + pmet_r_1227 [cytoplasm] -> ADP [cytoplasm] + decanoate [extracellular] + H+ [cytoplasm] + phosphate [cytoplasm]. active diffusion: decanoate [c]=>[e] (No6), encoded by MDJ2.
- 1.8519e-07 prot_W0THU9 [cytoplasm] + pmet_r_1227 [cytoplasm] -> ADP [cytoplasm] + decanoate [extracellular] + H+ [cytoplasm] + phosphate [cytoplasm]. active diffusion: decanoate [c]=>[e] (No7), encoded by SBH1.
- 1.8519e-07 prot_W0TGF8 [cytoplasm] + pmet_r_1227 [cytoplasm] -> ADP [cytoplasm] + decanoate [extracellular] + H+ [cytoplasm] + phosphate [cytoplasm]. active diffusion: decanoate [c]=>[e] (No8), encoded by SDH4.
- 1.8519e-07 prot_W0T5J3 [cytoplasm] + pmet_r_1227 [cytoplasm] -> ADP [cytoplasm] + decanoate [extracellular] + H+ [cytoplasm] + phosphate [cytoplasm]. active diffusion: decanoate [c]=>[e] (No9), encoded by SEC61.
- 1.8519e-07 prot_W0T5W0 [cytoplasm] + pmet_r_1227 [cytoplasm] -> ADP [cytoplasm] + decanoate [extracellular] + H+ [cytoplasm] + phosphate [cytoplasm]. active diffusion: decanoate [c]=>[e] (No10), encoded by SEC66.
- 1.8519e-07 prot_W0T6V7 [cytoplasm] + pmet_r_1227 [cytoplasm] -> ADP [cytoplasm] + decanoate [extracellular] + H+ [cytoplasm] + phosphate [cytoplasm]. active diffusion: decanoate [c]=>[e] (No11), encoded by SRP102.
- 1.8519e-07 prot_W0TD45 [cytoplasm] + pmet_r_1227 [cytoplasm] -> ADP [cytoplasm] + decanoate [extracellular] + H+ [cytoplasm] + phosphate [cytoplasm]. active diffusion: decanoate [c]=>[e] (No12), encoded by SSH1.
- 1.8519e-07 prot_W0T3K1 [cytoplasm] + pmet_r_1227 [cytoplasm] -> ADP [cytoplasm] + decanoate [extracellular] + H+ [cytoplasm] + phosphate [cytoplasm]. active diffusion: decanoate [c]=>[e] (No13), encoded by TIM17.
- 1.8519e-07 prot_W0TDY6 [cytoplasm] + pmet_r_1227 [cytoplasm] -> ADP [cytoplasm] + decanoate [extracellular] + H+ [cytoplasm] + phosphate [cytoplasm]. active diffusion: decanoate [c]=>[e] (No14), encoded by TIM18.
- 1.8519e-07 prot_W0TFH9 [cytoplasm] + pmet_r_1227 [cytoplasm] -> ADP [cytoplasm] + decanoate [extracellular] + H+ [cytoplasm] + phosphate [cytoplasm]. active diffusion: decanoate [c]=>[e] (No15), encoded by TIM21.
- 1.8519e-07 prot_W0TAR1 [cytoplasm] + pmet_r_1227 [cytoplasm] -> ADP [cytoplasm] + decanoate [extracellular] + H+ [cytoplasm] + phosphate [cytoplasm]. active diffusion: decanoate [c]=>[e] (No16), encoded by TIM22.
- 1.8519e-07 prot_W0TFA3 [cytoplasm] + pmet_r_1227 [cytoplasm] -> ADP [cytoplasm] + decanoate [extracellular] + H+ [cytoplasm] + phosphate [cytoplasm]. active diffusion: decanoate [c]=>[e] (No17), encoded by TOM20.
- 1.8519e-07 prot_W0TBF3 [cytoplasm] + pmet_r_1227 [cytoplasm] -> ADP [cytoplasm] + decanoate [extracellular] + H+ [cytoplasm] + phosphate [cytoplasm]. active diffusion: decanoate [c]=>[e] (No18), encoded by YET1.
- 1.8519e-07 prot_W0TBT5 [cytoplasm] + pmet_r_1227 [cytoplasm] -> ADP [cytoplasm] + decanoate [extracellular] + H+ [cytoplasm] + phosphate [cytoplasm]. active diffusion: decanoate [c]=>[e] (No19), encoded by YET3.
- 1.8519e-07 prot_W0TAB0 [cytoplasm] + pmet_r_1231 [mitochondrion] -> ADP [mitochondrion] + decanoate [cytoplasm] + H+ [mitochondrion] + phosphate [mitochondrion]. active diffusion: decanoate [m]=>[c] (No2), encoded by KLMA_30456.
- 1.8519e-07 prot_W0TAU7 [cytoplasm] + pmet_r_1231 [mitochondrion] -> ADP [mitochondrion] + decanoate [cytoplasm] + H+ [mitochondrion] + phosphate [mitochondrion]. active diffusion: decanoate [m]=>[c] (No3), encoded by KLMA_40511.
- 1.8519e-07 prot_W0THA2 [cytoplasm] + pmet_r_1231 [mitochondrion] -> ADP [mitochondrion] + decanoate [cytoplasm] + H+ [mitochondrion] + phosphate [mitochondrion]. active diffusion: decanoate [m]=>[c] (No4), encoded by KLMA_60198.
- 1.8519e-07 prot_W0TGE2 [cytoplasm] + pmet_r_1231 [mitochondrion] -> ADP [mitochondrion] + decanoate [cytoplasm] + H+ [mitochondrion] + phosphate [mitochondrion]. active diffusion: decanoate [m]=>[c] (No5), encoded by KLMA_70295.
- 1.8519e-07 prot_W0TAF5 [cytoplasm] + pmet_r_1231 [mitochondrion] -> ADP [mitochondrion] + decanoate [cytoplasm] + H+ [mitochondrion] + phosphate [mitochondrion]. active diffusion: decanoate [m]=>[c] (No6), encoded by MDJ2.
- 1.8519e-07 prot_W0THU9 [cytoplasm] + pmet_r_1231 [mitochondrion] -> ADP [mitochondrion] + decanoate [cytoplasm] + H+ [mitochondrion] + phosphate [mitochondrion]. active diffusion: decanoate [m]=>[c] (No7), encoded by SBH1.
- 1.8519e-07 prot_W0TGF8 [cytoplasm] + pmet_r_1231 [mitochondrion] -> ADP [mitochondrion] + decanoate [cytoplasm] + H+ [mitochondrion] + phosphate [mitochondrion]. active diffusion: decanoate [m]=>[c] (No8), encoded by SDH4.
- 1.8519e-07 prot_W0T5J3 [cytoplasm] + pmet_r_1231 [mitochondrion] -> ADP [mitochondrion] + decanoate [cytoplasm] + H+ [mitochondrion] + phosphate [mitochondrion]. active diffusion: decanoate [m]=>[c] (No9), encoded by SEC61.
- 1.8519e-07 prot_W0T5W0 [cytoplasm] + pmet_r_1231 [mitochondrion] -> ADP [mitochondrion] + decanoate [cytoplasm] + H+ [mitochondrion] + phosphate [mitochondrion]. active diffusion: decanoate [m]=>[c] (No10), encoded by SEC66.
- 1.8519e-07 prot_W0T6V7 [cytoplasm] + pmet_r_1231 [mitochondrion] -> ADP [mitochondrion] + decanoate [cytoplasm] + H+ [mitochondrion] + phosphate [mitochondrion]. active diffusion: decanoate [m]=>[c] (No11), encoded by SRP102.
- 1.8519e-07 prot_W0TD45 [cytoplasm] + pmet_r_1231 [mitochondrion] -> ADP [mitochondrion] + decanoate [cytoplasm] + H+ [mitochondrion] + phosphate [mitochondrion]. active diffusion: decanoate [m]=>[c] (No12), encoded by SSH1.
- 1.8519e-07 prot_W0T3K1 [cytoplasm] + pmet_r_1231 [mitochondrion] -> ADP [mitochondrion] + decanoate [cytoplasm] + H+ [mitochondrion] + phosphate [mitochondrion]. active diffusion: decanoate [m]=>[c] (No13), encoded by TIM17.
- 1.8519e-07 prot_W0TDY6 [cytoplasm] + pmet_r_1231 [mitochondrion] -> ADP [mitochondrion] + decanoate [cytoplasm] + H+ [mitochondrion] + phosphate [mitochondrion]. active diffusion: decanoate [m]=>[c] (No14), encoded by TIM18.
- 1.8519e-07 prot_W0TFH9 [cytoplasm] + pmet_r_1231 [mitochondrion] -> ADP [mitochondrion] + decanoate [cytoplasm] + H+ [mitochondrion] + phosphate [mitochondrion]. active diffusion: decanoate [m]=>[c] (No15), encoded by TIM21.
- 1.8519e-07 prot_W0TAR1 [cytoplasm] + pmet_r_1231 [mitochondrion] -> ADP [mitochondrion] + decanoate [cytoplasm] + H+ [mitochondrion] + phosphate [mitochondrion]. active diffusion: decanoate [m]=>[c] (No16), encoded by TIM22.
- 1.8519e-07 prot_W0TFA3 [cytoplasm] + pmet_r_1231 [mitochondrion] -> ADP [mitochondrion] + decanoate [cytoplasm] + H+ [mitochondrion] + phosphate [mitochondrion]. active diffusion: decanoate [m]=>[c] (No17), encoded by TOM20.
- 1.8519e-07 prot_W0TBF3 [cytoplasm] + pmet_r_1231 [mitochondrion] -> ADP [mitochondrion] + decanoate [cytoplasm] + H+ [mitochondrion] + phosphate [mitochondrion]. active diffusion: decanoate [m]=>[c] (No18), encoded by YET1.
- 1.8519e-07 prot_W0TBT5 [cytoplasm] + pmet_r_1231 [mitochondrion] -> ADP [mitochondrion] + decanoate [cytoplasm] + H+ [mitochondrion] + phosphate [mitochondrion]. active diffusion: decanoate [m]=>[c] (No19), encoded by YET3.
- ATP [cytoplasm] + episterol [extracellular] + H2O [cytoplasm] -> ADP [cytoplasm] + episterol [cytoplasm] + H+ [cytoplasm] + phosphate [cytoplasm]. active diffusion: episterol [e]=>[c], encoded by CDR4 or PDR5 or PDR5 or SNQ2.
- ATP + episterol + H2O -> pmet_r_1232 in the cytoplasm. active diffusion: episterol [c]=>[e] (arm), encoded by DNF3 or DRS2 or NEO1 or SPF1 or YPK9.
- 2.1786e-06 prot_W0T657 [cytoplasm] + pmet_r_1232 [cytoplasm] -> ADP [cytoplasm] + episterol [extracellular] + H+ [cytoplasm] + phosphate [cytoplasm]. active diffusion: episterol [c]=>[e] (No1), encoded by DNF3.
- 2.1786e-06 prot_W0TAW2 [cytoplasm] + pmet_r_1232 [cytoplasm] -> ADP [cytoplasm] + episterol [extracellular] + H+ [cytoplasm] + phosphate [cytoplasm]. active diffusion: episterol [c]=>[e] (No2), encoded by DRS2.
- 2.1786e-06 prot_W0TIS0 [cytoplasm] + pmet_r_1232 [cytoplasm] -> ADP [cytoplasm] + episterol [extracellular] + H+ [cytoplasm] + phosphate [cytoplasm]. active diffusion: episterol [c]=>[e] (No3), encoded by NEO1.
- 1.1111e-05 prot_W0T427 [cytoplasm] + pmet_r_1232 [cytoplasm] -> ADP [cytoplasm] + episterol [extracellular] + H+ [cytoplasm] + phosphate [cytoplasm]. active diffusion: episterol [c]=>[e] (No4), encoded by SPF1.
- 1.1111e-05 prot_W0TFR6 [cytoplasm] + pmet_r_1232 [cytoplasm] -> ADP [cytoplasm] + episterol [extracellular] + H+ [cytoplasm] + phosphate [cytoplasm]. active diffusion: episterol [c]=>[e] (No5), encoded by YPK9.
- ATP [cytoplasm] + ergosta-5,7,22,24(28)-tetraen-3beta-ol [extracellular] + H2O [cytoplasm] -> ADP [cytoplasm] + ergosta-5,7,22,24(28)-tetraen-3beta-ol [cytoplasm] + H+ [cytoplasm] + phosphate [cytoplasm]. active diffusion: ergosta-5,7,22,24(28)-tetraen-3beta-ol [e]=>[c], encoded by CDR4 or PDR5 or PDR5 or SNQ2.
- ATP + ergosta-5,7,22,24(28)-tetraen-3beta-ol + H2O -> pmet_r_1234 in the cytoplasm. active diffusion: ergosta-5,7,22,24(28)-tetraen-3beta-ol [c]=>[e] (arm), encoded by DNF3 or DRS2 or NEO1 or SPF1 or YPK9.
- 2.1786e-06 prot_W0T657 [cytoplasm] + pmet_r_1234 [cytoplasm] -> ADP [cytoplasm] + ergosta-5,7,22,24(28)-tetraen-3beta-ol [extracellular] + H+ [cytoplasm] + phosphate [cytoplasm]. active diffusion: ergosta-5,7,22,24(28)-tetraen-3beta-ol [c]=>[e] (No1), encoded by DNF3.
- 2.1786e-06 prot_W0TAW2 [cytoplasm] + pmet_r_1234 [cytoplasm] -> ADP [cytoplasm] + ergosta-5,7,22,24(28)-tetraen-3beta-ol [extracellular] + H+ [cytoplasm] + phosphate [cytoplasm]. active diffusion: ergosta-5,7,22,24(28)-tetraen-3beta-ol [c]=>[e] (No2), encoded by DRS2.
- 2.1786e-06 prot_W0TIS0 [cytoplasm] + pmet_r_1234 [cytoplasm] -> ADP [cytoplasm] + ergosta-5,7,22,24(28)-tetraen-3beta-ol [extracellular] + H+ [cytoplasm] + phosphate [cytoplasm]. active diffusion: ergosta-5,7,22,24(28)-tetraen-3beta-ol [c]=>[e] (No3), encoded by NEO1.
- 1.1111e-05 prot_W0T427 [cytoplasm] + pmet_r_1234 [cytoplasm] -> ADP [cytoplasm] + ergosta-5,7,22,24(28)-tetraen-3beta-ol [extracellular] + H+ [cytoplasm] + phosphate [cytoplasm]. active diffusion: ergosta-5,7,22,24(28)-tetraen-3beta-ol [c]=>[e] (No4), encoded by SPF1.
- 1.1111e-05 prot_W0TFR6 [cytoplasm] + pmet_r_1234 [cytoplasm] -> ADP [cytoplasm] + ergosta-5,7,22,24(28)-tetraen-3beta-ol [extracellular] + H+ [cytoplasm] + phosphate [cytoplasm]. active diffusion: ergosta-5,7,22,24(28)-tetraen-3beta-ol [c]=>[e] (No5), encoded by YPK9.
- ATP [cytoplasm] + ergosterol [extracellular] + H2O [cytoplasm] -> ADP [cytoplasm] + ergosterol [cytoplasm] + H+ [cytoplasm] + phosphate [cytoplasm]. active diffusion: ergosterol [e]=>[c], encoded by CDR4 or PDR5 or PDR5 or SNQ2.
- ATP + ergosterol + H2O -> pmet_r_1236 in the cytoplasm. active diffusion: ergosterol [c]=>[e] (arm), encoded by DNF3 or DRS2 or NEO1 or SPF1 or YPK9.
- 2.1786e-06 prot_W0T657 [cytoplasm] + pmet_r_1236 [cytoplasm] -> ADP [cytoplasm] + ergosterol [extracellular] + H+ [cytoplasm] + phosphate [cytoplasm]. active diffusion: ergosterol [c]=>[e] (No1), encoded by DNF3.
- 2.1786e-06 prot_W0TAW2 [cytoplasm] + pmet_r_1236 [cytoplasm] -> ADP [cytoplasm] + ergosterol [extracellular] + H+ [cytoplasm] + phosphate [cytoplasm]. active diffusion: ergosterol [c]=>[e] (No2), encoded by DRS2.
- 2.1786e-06 prot_W0TIS0 [cytoplasm] + pmet_r_1236 [cytoplasm] -> ADP [cytoplasm] + ergosterol [extracellular] + H+ [cytoplasm] + phosphate [cytoplasm]. active diffusion: ergosterol [c]=>[e] (No3), encoded by NEO1.
- 1.1111e-05 prot_W0T427 [cytoplasm] + pmet_r_1236 [cytoplasm] -> ADP [cytoplasm] + ergosterol [extracellular] + H+ [cytoplasm] + phosphate [cytoplasm]. active diffusion: ergosterol [c]=>[e] (No4), encoded by SPF1.
- 1.1111e-05 prot_W0TFR6 [cytoplasm] + pmet_r_1236 [cytoplasm] -> ADP [cytoplasm] + ergosterol [extracellular] + H+ [cytoplasm] + phosphate [cytoplasm]. active diffusion: ergosterol [c]=>[e] (No5), encoded by YPK9.
- ATP [cytoplasm] + ethanol [cytoplasm] + H2O [cytoplasm] -> ADP [cytoplasm] + ethanol [extracellular] + H+ [cytoplasm] + phosphate [cytoplasm]. active diffusion: ethanol [c]=>[e], encoded by ADP1 or CDR4 or PDR5 or PDR5 or SNQ2.
- ATP [cytoplasm] + ethanol [extracellular] + H2O [cytoplasm] -> ADP [cytoplasm] + ethanol [cytoplasm] + H+ [cytoplasm] + phosphate [cytoplasm]. active diffusion: ethanol [e]=>[c], encoded by CDR4 or PDR5 or PDR5 or SNQ2.
- ATP [cytoplasm] + H2O [cytoplasm] + L-arginine [cytoplasm] -> ADP [cytoplasm] + H+ [cytoplasm] + L-arginine [extracellular] + phosphate [cytoplasm]. active diffusion: L-arginine [c]=>[e], encoded by ADP1 or CDR4 or PDR5 or PDR5 or SNQ2.
- ATP [cytoplasm] + H2O [cytoplasm] + L-arginine [extracellular] -> ADP [cytoplasm] + H+ [cytoplasm] + L-arginine [cytoplasm] + phosphate [cytoplasm]. active diffusion: L-arginine [e]=>[c], encoded by CDR4 or PDR5 or PDR5 or SNQ2.
- ATP [cytoplasm] + H2O [cytoplasm] + L-asparagine [cytoplasm] -> ADP [cytoplasm] + H+ [cytoplasm] + L-asparagine [extracellular] + phosphate [cytoplasm]. active diffusion: L-asparagine [c]=>[e], encoded by ADP1 or CDR4 or PDR5 or PDR5 or SNQ2.
- ATP [cytoplasm] + H2O [cytoplasm] + L-asparagine [extracellular] -> ADP [cytoplasm] + H+ [cytoplasm] + L-asparagine [cytoplasm] + phosphate [cytoplasm]. active diffusion: L-asparagine [e]=>[c], encoded by CDR4 or PDR5 or PDR5 or SNQ2.
- ATP [cytoplasm] + H2O [cytoplasm] + L-citrulline [extracellular] -> ADP [cytoplasm] + H+ [cytoplasm] + L-citrulline [cytoplasm] + phosphate [cytoplasm]. active diffusion: L-citrulline [e]=>[c], encoded by CDR4 or PDR5 or PDR5 or SNQ2.
- ATP + H2O + L-citrulline -> pmet_r_1248 in the cytoplasm. active diffusion: L-citrulline [c]=>[e] (arm), encoded by ADP1 or CDR4 or DNF3 or DRS2 or NEO1 or PDR5 or PDR5 or SNQ2 or SPF1 or YPK9.
- pmet_r_1248 [cytoplasm] + 2.1786e-06 prot_W0TA08 [cytoplasm] -> ADP [cytoplasm] + H+ [cytoplasm] + L-citrulline [extracellular] + phosphate [cytoplasm]. active diffusion: L-citrulline [c]=>[e] (No1), encoded by ADP1.
- 2.1786e-06 prot_W0T3V0 [cytoplasm] + pmet_r_1248 [cytoplasm] -> ADP [cytoplasm] + H+ [cytoplasm] + L-citrulline [extracellular] + phosphate [cytoplasm]. active diffusion: L-citrulline [c]=>[e] (No2), encoded by CDR4.
- 2.1786e-06 prot_W0T657 [cytoplasm] + pmet_r_1248 [cytoplasm] -> ADP [cytoplasm] + H+ [cytoplasm] + L-citrulline [extracellular] + phosphate [cytoplasm]. active diffusion: L-citrulline [c]=>[e] (No3), encoded by DNF3.
- 2.1786e-06 prot_W0TAW2 [cytoplasm] + pmet_r_1248 [cytoplasm] -> ADP [cytoplasm] + H+ [cytoplasm] + L-citrulline [extracellular] + phosphate [cytoplasm]. active diffusion: L-citrulline [c]=>[e] (No4), encoded by DRS2.
- 2.1786e-06 prot_W0TIS0 [cytoplasm] + pmet_r_1248 [cytoplasm] -> ADP [cytoplasm] + H+ [cytoplasm] + L-citrulline [extracellular] + phosphate [cytoplasm]. active diffusion: L-citrulline [c]=>[e] (No5), encoded by NEO1.
- 2.1786e-06 prot_W0TB39 [cytoplasm] + pmet_r_1248 [cytoplasm] -> ADP [cytoplasm] + H+ [cytoplasm] + L-citrulline [extracellular] + phosphate [cytoplasm]. active diffusion: L-citrulline [c]=>[e] (No6), encoded by PDR5.
- 2.1786e-06 prot_W0TDS2 [cytoplasm] + pmet_r_1248 [cytoplasm] -> ADP [cytoplasm] + H+ [cytoplasm] + L-citrulline [extracellular] + phosphate [cytoplasm]. active diffusion: L-citrulline [c]=>[e] (No7), encoded by PDR5.
- 2.1786e-06 prot_W0T4E3 [cytoplasm] + pmet_r_1248 [cytoplasm] -> ADP [cytoplasm] + H+ [cytoplasm] + L-citrulline [extracellular] + phosphate [cytoplasm]. active diffusion: L-citrulline [c]=>[e] (No8), encoded by SNQ2.
- 1.1111e-05 prot_W0T427 [cytoplasm] + pmet_r_1248 [cytoplasm] -> ADP [cytoplasm] + H+ [cytoplasm] + L-citrulline [extracellular] + phosphate [cytoplasm]. active diffusion: L-citrulline [c]=>[e] (No9), encoded by SPF1.
- 1.1111e-05 prot_W0TFR6 [cytoplasm] + pmet_r_1248 [cytoplasm] -> ADP [cytoplasm] + H+ [cytoplasm] + L-citrulline [extracellular] + phosphate [cytoplasm]. active diffusion: L-citrulline [c]=>[e] (No10), encoded by YPK9.
- ATP [cytoplasm] + H2O [cytoplasm] + L-glutamate [cytoplasm] -> ADP [cytoplasm] + H+ [cytoplasm] + L-glutamate [extracellular] + phosphate [cytoplasm]. active diffusion: L-glutamate [c]=>[e], encoded by ADP1 or CDR4 or PDR5 or PDR5 or SNQ2.
- ATP [cytoplasm] + H2O [cytoplasm] + L-glutamate [extracellular] -> ADP [cytoplasm] + H+ [cytoplasm] + L-glutamate [cytoplasm] + phosphate [cytoplasm]. active diffusion: L-glutamate [e]=>[c], encoded by CDR4 or PDR5 or PDR5 or SNQ2.
- ATP [cytoplasm] + H2O [cytoplasm] + L-glutamine [cytoplasm] -> ADP [cytoplasm] + H+ [cytoplasm] + L-glutamine [extracellular] + phosphate [cytoplasm]. active diffusion: L-glutamine [c]=>[e], encoded by ADP1 or CDR4 or PDR5 or PDR5 or SNQ2.
- ATP [cytoplasm] + H2O [cytoplasm] + L-glutamine [extracellular] -> ADP [cytoplasm] + H+ [cytoplasm] + L-glutamine [cytoplasm] + phosphate [cytoplasm]. active diffusion: L-glutamine [e]=>[c], encoded by CDR4 or PDR5 or PDR5 or SNQ2.
- ATP [cytoplasm] + H2O [cytoplasm] + L-glycine [cytoplasm] -> ADP [cytoplasm] + H+ [cytoplasm] + L-glycine [extracellular] + phosphate [cytoplasm]. active diffusion: L-glycine [c]=>[e], encoded by ADP1 or CDR4 or PDR5 or PDR5 or SNQ2.
- ATP [cytoplasm] + H2O [cytoplasm] + L-glycine [extracellular] -> ADP [cytoplasm] + H+ [cytoplasm] + L-glycine [cytoplasm] + phosphate [cytoplasm]. active diffusion: L-glycine [e]=>[c], encoded by CDR4 or PDR5 or PDR5 or SNQ2.
- ATP [cytoplasm] + H2O [cytoplasm] + L-histidine [extracellular] -> ADP [cytoplasm] + H+ [cytoplasm] + L-histidine [cytoplasm] + phosphate [cytoplasm]. active diffusion: L-histidine [e]=>[c], encoded by CDR4 or PDR5 or PDR5 or SNQ2.
- ATP + H2O + L-histidine -> pmet_r_1256 in the cytoplasm. active diffusion: L-histidine [c]=>[e] (arm), encoded by ADP1 or BPT1 or CDR4 or MDL1 or MDL2 or PDR5 or PDR5 or SNQ2 or STE6 or YBT1 or YCF1.
- 7.8468e-07 prot_W0TA08 [cytoplasm] + pmet_r_1256 [cytoplasm] -> ADP [cytoplasm] + H+ [cytoplasm] + L-histidine [extracellular] + phosphate [cytoplasm]. active diffusion: L-histidine [c]=>[e] (No1), encoded by ADP1.
- 7.8468e-07 prot_W0T4J7 [cytoplasm] + pmet_r_1256 [cytoplasm] -> ADP [cytoplasm] + H+ [cytoplasm] + L-histidine [extracellular] + phosphate [cytoplasm]. active diffusion: L-histidine [c]=>[e] (No2), encoded by BPT1.
- 7.8468e-07 prot_W0T3V0 [cytoplasm] + pmet_r_1256 [cytoplasm] -> ADP [cytoplasm] + H+ [cytoplasm] + L-histidine [extracellular] + phosphate [cytoplasm]. active diffusion: L-histidine [c]=>[e] (No3), encoded by CDR4.
- 7.8468e-07 prot_W0T4G1 [cytoplasm] + pmet_r_1256 [cytoplasm] -> ADP [cytoplasm] + H+ [cytoplasm] + L-histidine [extracellular] + phosphate [cytoplasm]. active diffusion: L-histidine [c]=>[e] (No4), encoded by MDL1.
- 7.8468e-07 prot_W0TFD7 [cytoplasm] + pmet_r_1256 [cytoplasm] -> ADP [cytoplasm] + H+ [cytoplasm] + L-histidine [extracellular] + phosphate [cytoplasm]. active diffusion: L-histidine [c]=>[e] (No5), encoded by MDL2.
- 7.8468e-07 prot_W0TB39 [cytoplasm] + pmet_r_1256 [cytoplasm] -> ADP [cytoplasm] + H+ [cytoplasm] + L-histidine [extracellular] + phosphate [cytoplasm]. active diffusion: L-histidine [c]=>[e] (No6), encoded by PDR5.
- 7.8468e-07 prot_W0TDS2 [cytoplasm] + pmet_r_1256 [cytoplasm] -> ADP [cytoplasm] + H+ [cytoplasm] + L-histidine [extracellular] + phosphate [cytoplasm]. active diffusion: L-histidine [c]=>[e] (No7), encoded by PDR5.
- 7.8468e-07 prot_W0T4E3 [cytoplasm] + pmet_r_1256 [cytoplasm] -> ADP [cytoplasm] + H+ [cytoplasm] + L-histidine [extracellular] + phosphate [cytoplasm]. active diffusion: L-histidine [c]=>[e] (No8), encoded by SNQ2.
- 7.8468e-07 prot_W0TB82 [cytoplasm] + pmet_r_1256 [cytoplasm] -> ADP [cytoplasm] + H+ [cytoplasm] + L-histidine [extracellular] + phosphate [cytoplasm]. active diffusion: L-histidine [c]=>[e] (No9), encoded by STE6.
- 7.8468e-07 prot_W0TIS3 [cytoplasm] + pmet_r_1256 [cytoplasm] -> ADP [cytoplasm] + H+ [cytoplasm] + L-histidine [extracellular] + phosphate [cytoplasm]. active diffusion: L-histidine [c]=>[e] (No10), encoded by YBT1.
- 7.8468e-07 prot_W0T9U5 [cytoplasm] + pmet_r_1256 [cytoplasm] -> ADP [cytoplasm] + H+ [cytoplasm] + L-histidine [extracellular] + phosphate [cytoplasm]. active diffusion: L-histidine [c]=>[e] (No11), encoded by YCF1.
- ATP [cytoplasm] + H2O [cytoplasm] + L-lysine [cytoplasm] -> ADP [cytoplasm] + H+ [cytoplasm] + L-lysine [extracellular] + phosphate [cytoplasm]. active diffusion: L-lysine [c]=>[e], encoded by ADP1 or CDR4 or PDR5 or PDR5 or SNQ2.
- ATP [cytoplasm] + H2O [cytoplasm] + L-lysine [extracellular] -> ADP [cytoplasm] + H+ [cytoplasm] + L-lysine [cytoplasm] + phosphate [cytoplasm]. active diffusion: L-lysine [e]=>[c], encoded by CDR4 or PDR5 or PDR5 or SNQ2.
- ATP [cytoplasm] + H2O [cytoplasm] + L-methionine [extracellular] -> ADP [cytoplasm] + H+ [cytoplasm] + L-methionine [cytoplasm] + phosphate [cytoplasm]. active diffusion: L-methionine [e]=>[c], encoded by CDR4 or PDR5 or PDR5 or SNQ2.
- ATP + H2O + L-methionine -> pmet_r_1260 in the cytoplasm. active diffusion: L-methionine [c]=>[e] (arm), encoded by ADP1 or CDR4 or DNF3 or DRS2 or NEO1 or PDR5 or PDR5 or SNQ2 or SPF1 or YPK9.
- 2.1786e-06 prot_W0TA08 [cytoplasm] + pmet_r_1260 [cytoplasm] -> ADP [cytoplasm] + H+ [cytoplasm] + L-methionine [extracellular] + phosphate [cytoplasm]. active diffusion: L-methionine [c]=>[e] (No1), encoded by ADP1.
- 2.1786e-06 prot_W0T3V0 [cytoplasm] + pmet_r_1260 [cytoplasm] -> ADP [cytoplasm] + H+ [cytoplasm] + L-methionine [extracellular] + phosphate [cytoplasm]. active diffusion: L-methionine [c]=>[e] (No2), encoded by CDR4.
- 2.1786e-06 prot_W0T657 [cytoplasm] + pmet_r_1260 [cytoplasm] -> ADP [cytoplasm] + H+ [cytoplasm] + L-methionine [extracellular] + phosphate [cytoplasm]. active diffusion: L-methionine [c]=>[e] (No3), encoded by DNF3.
- 2.1786e-06 prot_W0TAW2 [cytoplasm] + pmet_r_1260 [cytoplasm] -> ADP [cytoplasm] + H+ [cytoplasm] + L-methionine [extracellular] + phosphate [cytoplasm]. active diffusion: L-methionine [c]=>[e] (No4), encoded by DRS2.
- 2.1786e-06 prot_W0TIS0 [cytoplasm] + pmet_r_1260 [cytoplasm] -> ADP [cytoplasm] + H+ [cytoplasm] + L-methionine [extracellular] + phosphate [cytoplasm]. active diffusion: L-methionine [c]=>[e] (No5), encoded by NEO1.
- 2.1786e-06 prot_W0TB39 [cytoplasm] + pmet_r_1260 [cytoplasm] -> ADP [cytoplasm] + H+ [cytoplasm] + L-methionine [extracellular] + phosphate [cytoplasm]. active diffusion: L-methionine [c]=>[e] (No6), encoded by PDR5.
- 2.1786e-06 prot_W0TDS2 [cytoplasm] + pmet_r_1260 [cytoplasm] -> ADP [cytoplasm] + H+ [cytoplasm] + L-methionine [extracellular] + phosphate [cytoplasm]. active diffusion: L-methionine [c]=>[e] (No7), encoded by PDR5.
- 2.1786e-06 prot_W0T4E3 [cytoplasm] + pmet_r_1260 [cytoplasm] -> ADP [cytoplasm] + H+ [cytoplasm] + L-methionine [extracellular] + phosphate [cytoplasm]. active diffusion: L-methionine [c]=>[e] (No8), encoded by SNQ2.
- 1.1111e-05 prot_W0T427 [cytoplasm] + pmet_r_1260 [cytoplasm] -> ADP [cytoplasm] + H+ [cytoplasm] + L-methionine [extracellular] + phosphate [cytoplasm]. active diffusion: L-methionine [c]=>[e] (No9), encoded by SPF1.
- 1.1111e-05 prot_W0TFR6 [cytoplasm] + pmet_r_1260 [cytoplasm] -> ADP [cytoplasm] + H+ [cytoplasm] + L-methionine [extracellular] + phosphate [cytoplasm]. active diffusion: L-methionine [c]=>[e] (No10), encoded by YPK9.
- ATP [cytoplasm] + H2O [cytoplasm] + L-ornithine [cytoplasm] -> ADP [cytoplasm] + H+ [cytoplasm] + L-ornithine [extracellular] + phosphate [cytoplasm]. active diffusion: L-ornithine [c]=>[e], encoded by ADP1 or CDR4 or PDR5 or PDR5 or SNQ2.
- ATP [cytoplasm] + H2O [cytoplasm] + L-ornithine [extracellular] -> ADP [cytoplasm] + H+ [cytoplasm] + L-ornithine [cytoplasm] + phosphate [cytoplasm]. active diffusion: L-ornithine [e]=>[c], encoded by CDR4 or PDR5 or PDR5 or SNQ2.
- ATP [cytoplasm] + H2O [cytoplasm] + L-phenylalanine [cytoplasm] -> ADP [cytoplasm] + H+ [cytoplasm] + L-phenylalanine [extracellular] + phosphate [cytoplasm]. active diffusion: L-phenylalanine [c]=>[e], encoded by ADP1 or CDR4 or PDR5 or PDR5 or SNQ2.
- ATP [cytoplasm] + H2O [cytoplasm] + L-phenylalanine [extracellular] -> ADP [cytoplasm] + H+ [cytoplasm] + L-phenylalanine [cytoplasm] + phosphate [cytoplasm]. active diffusion: L-phenylalanine [e]=>[c], encoded by CDR4 or PDR5 or PDR5 or SNQ2.
- ATP [cytoplasm] + H2O [cytoplasm] + L-proline [cytoplasm] -> ADP [cytoplasm] + H+ [cytoplasm] + L-proline [extracellular] + phosphate [cytoplasm]. active diffusion: L-proline [c]=>[e], encoded by ADP1 or CDR4 or PDR5 or PDR5 or SNQ2.
- ATP [cytoplasm] + H2O [cytoplasm] + L-proline [extracellular] -> ADP [cytoplasm] + H+ [cytoplasm] + L-proline [cytoplasm] + phosphate [cytoplasm]. active diffusion: L-proline [e]=>[c], encoded by CDR4 or PDR5 or PDR5 or SNQ2.
- ATP [cytoplasm] + H2O [cytoplasm] + L-threonine [cytoplasm] -> ADP [cytoplasm] + H+ [cytoplasm] + L-threonine [extracellular] + phosphate [cytoplasm]. active diffusion: L-threonine [c]=>[e], encoded by ADP1 or CDR4 or PDR5 or PDR5 or SNQ2.
- ATP [cytoplasm] + H2O [cytoplasm] + L-threonine [extracellular] -> ADP [cytoplasm] + H+ [cytoplasm] + L-threonine [cytoplasm] + phosphate [cytoplasm]. active diffusion: L-threonine [e]=>[c], encoded by CDR4 or PDR5 or PDR5 or SNQ2.

Subsystem: Transport reaction (active diffusion)